One subsystem of Gut microbiome atlas model msp_0289, a genome-scale metabolic model of Fusobacterium varium (metagenomic species pangenome msp_0289): 15 reactions.
The model file names no subsystems; reactions are grouped by the subsystem or pathway that their identifiers have in BiGG, VMH, KEGG or MetaCyc, so a group may be only a fragment of its pathway.

reaction | equation | compartment | EC | gene rule | PMID
sn-Glycero-3-phosphocholine glycerophosphohydrolase | H2O + Glycerophosphocholine → Glycerol-3-phosphate + Choline | cytosol | 3.1.4.2, 3.1.4.46 | - | -
sn-Glycerol-3-phosphate:(acceptor) 2-oxidoreductase | FAD + Glycerol-3-phosphate ⇌ Glycerone-phosphate + FADH2 | cytosol | 1.1.99.5 | - | -
sn-Glycerol-3-phosphate:NAD+ 2-oxidoreductase | NADH + H+ + Glycerone-phosphate → NAD + Glycerol-3-phosphate | cytosol | 1.1.1.8, 1.1.1.94, 1.1.1.261 | - | -
CTP:sn-glycerol-3-phosphate cytidylyltransferase | CTP + Glycerol-3-phosphate ⇌ PPi + CDPglycerol | cytosol | 2.7.7.39 | - | -
CDPdiacylglycerol:sn-glycerol-3-phosphate 3-phosphatidyltransferase | Glycerol-3-phosphate + CDP-diacylglycerol → CMP + Phosphatidylglycerophosphate | cytosol | 2.7.8.5 | - | -
Phosphatidylglycerophosphate phosphohydrolase | H2O + Phosphatidylglycerophosphate → Phosphate + H+ + Phosphatidylglycerol | cytosol | 3.1.3.27 | - | -
cardiolipin synthase | 2 Phosphatidylglycerol ⇌ Glycerol + Cardiolipin | cytosol | 2.7.8.- | - | -
sn-Glycerol-3-phosphate:NADP+ 2-oxidoreductase | NADPH + H+ + Glycerone-phosphate → NADP + Glycerol-3-phosphate | cytosol | 1.1.1.261, 1.1.1.94 | - | -
sn-Glycero-3-phosphoethanolamine glycerophosphohydrolase | H2O + Glycerophosphoethanolamine → Glycerol-3-phosphate + Aminoethanol | cytosol | 3.1.4.2, 3.1.4.46 | - | -
Ethanolamine ammonia-lyase | Aminoethanol → NH3 + Acetaldehyde | cytosol | 4.3.1.7 | - | -
CTP:phosphatidate cytidyltransferase | CTP + 1,2-diacyl-sn-glycerol 3-phosphate ⇌ PPi + CDP-diacylglycerol | cytosol | 2.7.7.41 | - | -
Phsophatidyl-L-serine carboxy-lyase | H+ + ps_BS → CO2 + Phosphatidylethanolamine | cytosol | 4.1.1.65 | - | -
S-Adenosyl-L-methionine:ethanolamine-phosphate N-methyltransferase | S-Adenosyl-L-methionine + Phosphoethanolamine → S-Adenosyl-homocysteine + H+ + N-Methylethanolamine phosphate | cytosol | 2.1.1.103 | - | -
S-Adenosyl-L-methionine:phosphodimethylethanolamine | S-Adenosyl-homocysteine + H+ + Phosphocholine → S-Adenosyl-L-methionine + Phosphodimethylethanolamine | cytosol | 2.1.1.103 | - | -
S-Adenosyl-L-methionine:methylethanolamine phosphate | S-Adenosyl-L-methionine + N-Methylethanolamine phosphate → S-Adenosyl-homocysteine + H+ + Phosphodimethylethanolamine | cytosol | 2.1.1.103 | - | -

Subsystem: Glycerophospholipid metabolism